Methane metabolism in an organism or community that the file does not name
Subsystem of 1496.6002.PATRIC.KEGGprot.bhi (csbl/cdifficile_diet_interactions), a genome-scale metabolic model of an organism or community that the file does not name. It holds 15 reactions and 30 genes.
The model file names no subsystems; reactions are grouped by the subsystem or pathway that their identifiers have in BiGG, VMH, KEGG or MetaCyc, so a group may be only a fragment of its pathway.
Identifiers like cdc:CD196_0388 are KEGG genes, often of other species, which seem to stand in for this genome's matching genes.

1. Fructose-Bisphosphate Aldolase, Putative (rxn31335_c), EC 4.1.2.13
   Glycerone-phosphate + Glyceraldehyde3-phosphate ⇌ D-fructose-1,6-bisphosphate  (cytosol)
   Genes: cdc:CD196_0388 or cdc:CD196_2932

2. Phosphofructokinase (rxn34257_c), EC 2.7.1.11
   ATP + D-fructose-6-phosphate ⇌ ADP + H+ + D-fructose-1,6-bisphosphate  (cytosol)
   Genes: cdf:CD630_33950 or cdf:CD630_31100 or pdc:CDIF630_03359

3. Fructose-1,6-Bisphosphatase, Putative / D-Fructose-1,6-Bisphosphate 1-Phosphohydrolase, Putative / Fbpase, Putative (rxn31218_c), EC 3.1.3.11
   H2O + D-fructose-1,6-bisphosphate ⇌ Phosphate + D-fructose-6-phosphate  (cytosol)
   Genes: cdf:CD630_11910

4. D-Arabino-Hex-3-Ulose-6-Phosphate Isomerase (rxn03644_c), EC 5.3.1.27
   D-arabino-6-Phospho-hex-3-ulose ⇌ D-fructose-6-phosphate  (cytosol)
   Genes: mfv:Mfer_1158 or ast:Asulf_00165

5. rxn07849 (rxn07849_c), EC 1.2.99.5
   Formylmethanofuran + H2O ⇌ Methanofuran + Formate  (cytosol)
   Genes: pdc:CDIF630_00293 or afg:AFULGI_00004370 or dfl:DFE_1350 or dth:DICTH_1969

6. Formate dehydrogenase (NADP+) (rxn33750_c), EC 1.17.1.10, 1.2.1.43
   NADP + Formate → NADPH + CO2  (cytosol)
   Genes: chy:CHY_0733 or psel:GM415_12865

7. Coenzyme B:coenzyme M:methanophenazine oxidoreductase (rxn03126_c), EC 1.8.98.1
   CoM-S-S-CoB + Dihydromethanophenazine ⇌ HTP + Methanophenazine + CoM  (cytosol)
   Genes: mhaz:BHR79_08975

8. dimethylamine:5-hydroxybenzimidazolylcobamide Co-methyltransferase (rxn16845_c), EC 2.1.1.249
   (CH3)2NH + CoM ⇌ Methanamine + Methyl CoM  (cytosol)
   Genes: psor:RSJ16_09065

9. Methylamine:L-glutamate N-methyltransferase (rxn01160_c), EC 2.1.1.21
   L-Glutamate + Methanamine ⇌ N-Methyl-L-glutamate + NH3  (cytosol)
   Genes: pdc:CDIF630_00947

10. (2S)-Lactyl-2-Diphospho-5'-Guanosine:7,8-Didemethyl-8-Hydroxy-5-Deazariboflavin Lactylphosphotransferase (rxn16235_c), EC 2.7.8.28
   7,8-didemethyl-8-hydroxy-5-deazariboflavin + lactyl-(2)-diphospho-(5')-guanosine → 10-[(2S,3S,4R)-5-{[(1S)-1-carboxylatoethyl phosphonato]oxy}-2,3,4-trihydroxypentyl]-8-hydroxy- 2,4-dioxo-2H,3H,4H,10H-pyrimido[4,5-b]quinolin-3-ide + H+ + GMP  (cytosol)
   Genes: mfv:Mfer_0319

11. L-glutamate:coenzyme F420-0 ligase (GDP-forming) (rxn16236_c), EC 6.3.2.31
   10-[(2S,3S,4R)-5-{[(1S)-1-carboxylatoethyl phosphonato]oxy}-2,3,4-trihydroxypentyl]-8-hydroxy- 2,4-dioxo-2H,3H,4H,10H-pyrimido[4,5-b]quinolin-3-ide + L-Glutamate + GTP → Coenzyme F420-1 + Phosphate + GDP + H+  (cytosol)
   Genes: mst:Msp_1402 or rxy:Rxyl_0973 or kbs:EPA93_18905

12. L-glutamate:coenzyme F420-1 ligase (GDP-forming) (rxn16237_c), EC 6.3.2.34
   Coenzyme F420-1 + L-Glutamate + GTP → GDP + Coenzyme F420 + Phosphate + H+  (cytosol)
   Genes: mst:Msp_1402 or rxy:Rxyl_0973 or kbs:EPA93_18905

13. carbon-monoxide,water:ferredoxin oxidoreductase (rxn33380_c), EC 1.2.7.4
   CO2 + 3 H+ + Reducedferredoxin ⇌ H2O + CO + Oxidizedferredoxin  (cytosol)
   Genes: dhy:DESAM_22496 or cdf:CD630_07160 or cdf:CD630_01750 or tfr:BR63_06570 or cdf:CD630_01740

14. Carbon Monoxide Dehydrogenase/Acetyl-Coa Synthase (Codh/Acs) (rxn15962_c), EC 1.2.7.4, 1.2.99.2, 2.1.1.-
   5-Methyl-H4MPT + CoA + CO → Acetyl-CoA + H+ + H4MPT  (cytosol)
   Genes: cdf:CD630_07250 or cdf:CD630_07260

15. 5,10-methylenetetrahydromethanopterin:glycine hydroxymethyltransferase (rxn15964_c), EC 2.1.2.-, 2.1.2.1
   H4MPT + L-Serine ⇌ 5,10-Methylenetetrahydromethanopterin + H2O + Glycine  (cytosol)
   Genes: cdf:CD630_28340 or cdf:CD630_27260